1196162.3 (emmamglass/PATHGENN): One carbon pool by folate
Organism: Listeria monocytogenes serotype 4b str. 10-0809
15 reactions and 14 genes.
The model file names no subsystems; reactions are grouped by the subsystem or pathway that their identifiers have in BiGG, VMH, KEGG or MetaCyc, so a group may be only a fragment of its pathway.
Gene identifiers with a prefix, such as lmf:LMOf2365_1353, appear to be sequence matches in KEGG and can belong to other species.

1. 5-Formyltetrahydrofolate Cyclo-Ligase (rxn32228_c), EC 6.3.3.2
   5-Formyltetrahydrofolate + ATP => ADP + Phosphate + 5-10-Methenyltetrahydrofolate  (cytosol)
   Genes: lmf:LMOf2365_1353 or lki:LKI_09915 or rum:CK1_06990

2. Methenyltetrahydrofolate Cyclohydrolase (rxn35246_c), EC 3.5.4.9
   10-Formyltetrahydrofolate + H+ <=> 5-10-Methenyltetrahydrofolate + H2O  (cytosol)
   Genes: pbk:Back11_04660 or lmf:LMOf2365_1377

3. Methylenetetrahydrofolate Dehydrogenase (Nadp+) (rxn32777_c), EC 1.5.1.5
   NADPH + 5-10-Methenyltetrahydrofolate <=> 5-10-Methylenetetrahydrofolate + NADP  (cytosol)
   Genes: pbk:Back11_04660 or lmf:LMOf2365_1377

4. 5-Methyltetrahydrofolate:Nad+ Oxidoreductase (rxn35346_c), EC 1.5.1.20
   NADH + H+ + 5-10-Methylenetetrahydrofolate <=> 5-Methyltetrahydrofolate + NAD  (cytosol)
   Genes: bbar:RHAL1_02630

5. 5,10-methylenetetrahydrofolate reductase (FADH)-(NADP) (rxn31870_c), EC 1.5.1.20
   NADPH + H+ + 5-10-Methylenetetrahydrofolate <=> NADP + 5-Methyltetrahydrofolate  (cytosol)
   Genes: bbar:RHAL1_02630

6. N2-Formyl-N1-(5-phospho-D-ribosyl)glycinamide formyltransferase (rxn35343_c), EC 2.1.2.2
   2 H+ + Tetrahydrofolate + N-Formyl-GAR <=> H2O + 5-10-Methenyltetrahydrofolate + GAR  (cytosol)
   Genes: lmf:LMOf2365_1791

7. RXN-6321 (rxn24149_c), EC 2.1.2.10
   H+ + 5-Formyltetrahydrofolate => H2O + 5-10-Methenyltetrahydrofolate  (cytosol)
   Genes: lmf:LMOf2365_1365

8. Formate--Tetrahydrofolate Ligase (rxn31923_c), EC 6.3.4.3
   Tetrahydrofolate + ATP + Formate <=> ADP + Phosphate + 10-Formyltetrahydrofolate  (cytosol)
   Genes: asac:ATHSA_0965 or lmf:LMOf2365_1906

9. 10-Formyltetrahydrofolate:L-methionyl-tRNA N-formyltransferase (rxn30128_c), EC 2.1.2.9
   L-Methionyl-tRNA + 10-Formyltetrahydrofolate <=> N-Formylmethionyl-tRNA + H+ + Tetrahydrofolate  (cytosol)
   Genes: eat:EAT1b_2867 or lmf:LMOf2365_1851

10. 5,6,7,8-Tetrahydrofolate:Nadp+ Oxidoreductase (rxn12649_c), EC 1.5.1.3
   Folate + 2 NADPH + 2 H+ <=> 2 NADP + Tetrahydrofolate  (cytosol)
   Genes: tpt:Tpet_1150 or lmf:LMOf2365_1903

11. 5,6,7,8-tetrahydrofolate:NADP+ oxidoreductase (rxn30104_c), EC 1.5.1.3
   NADP + Tetrahydrofolate <=> NADPH + H+ + Dihydrofolate  (cytosol)
   Genes: tpt:Tpet_1150 or lmf:LMOf2365_1903

12. Dihydrofolate:NAD+ oxidoreductase (rxn01601_c), EC 1.5.1.3
   NAD + Dihydrofolate <=> NADH + H+ + Folate  (cytosol)
   Genes: tpt:Tpet_1150 or lmf:LMOf2365_1903

13. 5,6,7,8-Tetrahydrofolate:NAD+ oxidoreductase (rxn14120_c), EC 1.5.1.3
   2 NAD + Tetrahydrofolate <=> 2 NADH + 2 H+ + Folate  (cytosol)
   Genes: tpt:Tpet_1150 or lmf:LMOf2365_1903

14. Dihydrofolate:NADP+ oxidoreductase (rxn01602_c), EC 1.5.1.3
   NADP + Dihydrofolate <=> NADPH + H+ + Folate  (cytosol)
   Genes: tpt:Tpet_1150 or lmf:LMOf2365_1903

15. 5,6,7,8-Tetrahydrofolate:NAD+ oxidoreductase (rxn32434_c), EC 1.5.1.3
   NADH + H+ + Dihydrofolate <=> NAD + Tetrahydrofolate  (cytosol)
   Genes: tpt:Tpet_1150 or lmf:LMOf2365_1903